Microbial metabolism in diverse environments - Usitatibacter rugosus (part 1 of 2)
KEGG pathway uru01120
Organism: Usitatibacter rugosus (Prokaryotes > Bacteria > Betaproteobacteria > Usitatibacter)
Derived from the reference map by orthology, which does not show that the pathway is active here.
Class: Pathway map

Methylcitrate cycle (module M00982, complete in this genome)
(1) Oxaloacetate + Propanoyl-CoA <=> 2-Methylcitrate. 2-Methylcitrate + CoA <=> Propanoyl-CoA + Oxaloacetate + H2O (R00931, EC 2.3.3.5). Catalysed by 2-methylcitrate synthase: prpC_2 (DSM104443_01834).
(2) 2-Methylcitrate <=> 2-Methyl-trans-aconitate. Reaction R11263. No gene is listed for this step.
(3) 2-Methyl-trans-aconitate <=> (Z)-But-2-ene-1,2,3-tricarboxylate (R11264, EC 5.3.3.-). Catalysed by 2-methylaconitate isomerase: mii (DSM104443_01821).
- Alternative to steps 2-3: 2-Methylcitrate <=> (Z)-But-2-ene-1,2,3-tricarboxylate. 2-Methylcitrate <=> (Z)-But-2-ene-1,2,3-tricarboxylate + H2O (R04424, EC 4.2.1.79). Catalysed by 2-methylcitrate dehydratase: prpD_1 (DSM104443_01832).
(4) (Z)-But-2-ene-1,2,3-tricarboxylate <=> (2S,3R)-3-Hydroxybutane-1,2,3-tricarboxylate. (2S,3R)-3-Hydroxybutane-1,2,3-tricarboxylate <=> (Z)-But-2-ene-1,2,3-tricarboxylate + H2O (R04425, EC 4.2.1.99). Catalysed by aconitate hydratase A / 2-methylisocitrate dehydratase: acn (DSM104443_01822), citB_1 (DSM104443_01827), citB_2 (DSM104443_01830).
(5) (2S,3R)-3-Hydroxybutane-1,2,3-tricarboxylate <=> Succinate. (2S,3R)-3-Hydroxybutane-1,2,3-tricarboxylate <=> Pyruvate + Succinate (R00409, EC 4.1.3.30). Catalysed by methylisocitrate lyase: prpB (DSM104443_01835).
(6) Succinate <=> Fumarate. Quinone + Succinate <=> Hydroquinone + Fumarate (R02164, EC 1.3.5.1). Catalysed by succinate dehydrogenase flavoprotein subunit: sdhA (DSM104443_01842); succinate dehydrogenase iron-sulfur subunit: sdhB (DSM104443_01843); succinate dehydrogenase cytochrome b subunit: sdhC (DSM104443_01840); succinate dehydrogenase membrane anchor subunit: sdhD (DSM104443_01841); succinate dehydrogenase flavoprotein subunit: frdA (DSM104443_03884); succinate dehydrogenase iron-sulfur subunit: frdB (DSM104443_03896); succinate dehydrogenase subunit C: DSM104443_03895; succinate dehydrogenase subunit D: DSM104443_03894.
(7) Fumarate <=> (S)-Malate. (S)-Malate <=> Fumarate + H2O (R01082, EC 4.2.1.2). Catalysed by fumarate hydratase, class I: fumA (DSM104443_01304); fumarate hydratase subunit alpha: ttdA (DSM104443_03892); fumarate hydratase, class II: fumC (DSM104443_02133).
(8) (S)-Malate <=> Oxaloacetate. (S)-Malate + NAD+ <=> Oxaloacetate + NADH + H+ (R00342, EC 1.1.1.37). Catalysed by malate dehydrogenase: mdh_2 (DSM104443_01809).

Pentose phosphate pathway, non-oxidative phase, fructose-6P => ribose-5P (module M00007, complete in this genome)
(1) D-Fructose 6-phosphate + D-Glyceraldehyde 3-phosphate <=> D-Erythrose 4-phosphate + D-Xylulose 5-phosphate (R01067, EC 2.2.1.1). Catalysed by transketolase: tktA (DSM104443_03744).
(2) D-Erythrose 4-phosphate + D-Fructose 6-phosphate <=> Sedoheptulose 7-phosphate + D-Glyceraldehyde 3-phosphate. Sedoheptulose 7-phosphate + D-Glyceraldehyde 3-phosphate <=> D-Erythrose 4-phosphate + D-Fructose 6-phosphate (R08575, EC 2.2.1.2). Catalysed by transaldolase: tal (DSM104443_02994).
(3) Sedoheptulose 7-phosphate + D-Glyceraldehyde 3-phosphate <=> D-Ribose 5-phosphate + D-Xylulose 5-phosphate (R01641, EC 2.2.1.1). Catalysed by transketolase: tktA.
(4) D-Xylulose 5-phosphate <=> D-Ribulose 5-phosphate. D-Ribulose 5-phosphate <=> D-Xylulose 5-phosphate (R01529, EC 5.1.3.1). Catalysed by ribulose-phosphate 3-epimerase: rpe (DSM104443_00413).
(5) D-Ribulose 5-phosphate <=> D-Ribose 5-phosphate. D-Ribose 5-phosphate <=> D-Ribulose 5-phosphate (R01056, EC 5.3.1.6). Catalysed by ribose 5-phosphate isomerase A: rpiA (DSM104443_03735).

Assimilatory nitrate reduction, nitrate => ammonia (module M00531, complete in this genome)
(1) Nitrate <=> Nitrite. Nitrite + Acceptor + H2O <=> Nitrate + Reduced acceptor (R00798, EC 1.7.99.-). Catalysed by assimilatory nitrate reductase catalytic subunit: napA_1 (DSM104443_00920).
(2) Nitrite <=> Ammonia. Ammonia + 2 H2O + 6 Oxidized ferredoxin <=> Nitrite + 6 Reduced ferredoxin + 6 H+ (R00790, EC 1.7.7.1). Catalysed by ferredoxin-nitrite reductase: sir_1 (DSM104443_00917). Alternatively: Ammonia + 3 NAD+ + 2 H2O <=> Nitrite + 3 NADH + 3 H+ (R00787, EC 1.7.1.4). Catalysed by nitrite reductase [NAD(P)H] large subunit: nasD (DSM104443_00918). Alternatively: Ammonia + 3 NADP+ + 2 H2O <=> Nitrite + 3 NADPH + 3 H+ (R00789, EC 1.7.1.4). Catalysed by nitrite reductase [NAD(P)H] large subunit: nasD.

Reductive citrate cycle (Arnon-Buchanan cycle) (module M00173, partly present)
(1) Acetyl-CoA <=> Pyruvate. 2 Reduced ferredoxin + Acetyl-CoA + CO2 + 2 H+ <=> 2 Oxidized ferredoxin + Pyruvate + CoA (R01196, EC 1.2.7.11). Catalysed by 2-oxoglutarate/2-oxoacid ferredoxin oxidoreductase subunit alpha: korA (DSM104443_02012); 2-oxoglutarate/2-oxoacid ferredoxin oxidoreductase subunit beta: DSM104443_02013.
(2) Pyruvate <=> Phosphoenolpyruvate. ATP + Pyruvate + H2O <=> AMP + Phosphoenolpyruvate + Orthophosphate (R00199, EC 2.7.9.2). Catalysed by pyruvate, water dikinase: ppsA (DSM104443_01050).
(3) Phosphoenolpyruvate <=> Oxaloacetate. Orthophosphate + Oxaloacetate <=> H2O + Phosphoenolpyruvate + CO2 (R00345, EC 4.1.1.31). Catalysed by phosphoenolpyruvate carboxylase: ppc (DSM104443_04252).
(4) Oxaloacetate <=> (S)-Malate. Reaction R00342 (mdh_2), as in step 8 of module M00982.
(5) (S)-Malate <=> Fumarate. Reaction R01082 (fumA, ttdA, fumC), as in step 7 of module M00982.
(6) Fumarate <=> Succinate. Reaction R02164 (sdhA, sdhB, sdhC, sdhD, frdA, frdB, DSM104443_03895, DSM104443_03894), as in step 6 of module M00982.
(7) Succinate <=> Succinyl-CoA. ATP + Succinate + CoA <=> ADP + Orthophosphate + Succinyl-CoA (R00405, EC 6.2.1.5). Catalysed by succinyl-CoA synthetase alpha subunit: sucD (DSM104443_03536); succinyl-CoA synthetase beta subunit: sucC (DSM104443_03537).
(8) Succinyl-CoA <=> 2-Oxoglutarate. 2 Reduced ferredoxin + Succinyl-CoA + CO2 + 2 H+ <=> 2 Oxidized ferredoxin + 2-Oxoglutarate + CoA (R01197, EC 1.2.7.11, 1.2.7.3). Catalysed by 2-oxoglutarate/2-oxoacid ferredoxin oxidoreductase subunit alpha: korA; 2-oxoglutarate/2-oxoacid ferredoxin oxidoreductase subunit beta: DSM104443_02013.
(9) 2-Oxoglutarate <=> Isocitrate. Isocitrate + NADP+ <=> 2-Oxoglutarate + CO2 + NADPH + H+ (R00267, EC 1.1.1.42). Catalysed by isocitrate dehydrogenase: icd (DSM104443_01340).
(10) Isocitrate <=> cis-Aconitate. Isocitrate <=> cis-Aconitate + H2O (R01900, EC 4.2.1.3). Catalysed by aconitate hydratase A / 2-methylisocitrate dehydratase: acn, citB_1, citB_2.
(11) cis-Aconitate <=> Citrate. Citrate <=> cis-Aconitate + H2O (R01325, EC 4.2.1.3). Catalysed by aconitate hydratase A / 2-methylisocitrate dehydratase: acn, citB_1, citB_2.
(12) Citrate <=> (3S)-Citryl-CoA. Reaction R01322. No gene is listed for this step.
(13) (3S)-Citryl-CoA <=> Oxaloacetate + Acetyl-CoA. Reaction R00354. No gene is listed for this step.

Reductive pentose phosphate cycle (Calvin cycle) (module M00165, partly present)
(1) CO2 + D-Ribulose 1,5-bisphosphate <=> 3-Phospho-D-glycerate. Reaction R00024. No gene is listed for this step.
(2) 3-Phospho-D-glycerate <=> 3-Phospho-D-glyceroyl phosphate. ATP + 3-Phospho-D-glycerate <=> ADP + 3-Phospho-D-glyceroyl phosphate (R01512, EC 2.7.2.3). Catalysed by phosphoglycerate kinase: pgk (DSM104443_03749).
(3) 3-Phospho-D-glyceroyl phosphate <=> D-Glyceraldehyde 3-phosphate. D-Glyceraldehyde 3-phosphate + Orthophosphate + NAD+ <=> 3-Phospho-D-glyceroyl phosphate + NADH + H+ (R01061, EC 1.2.1.12). Catalysed by glyceraldehyde 3-phosphate dehydrogenase (phosphorylating): gap (DSM104443_03746).
(4) D-Glyceraldehyde 3-phosphate <=> Glycerone phosphate (R01015, EC 5.3.1.1). Catalysed by triosephosphate isomerase (TIM): tpiA (DSM104443_03408).
(5) D-Glyceraldehyde 3-phosphate + Glycerone phosphate <=> D-Fructose 1,6-bisphosphate. D-Fructose 1,6-bisphosphate <=> Glycerone phosphate + D-Glyceraldehyde 3-phosphate (R01068, EC 4.1.2.13). Catalysed by fructose-bisphosphate aldolase, class II: cbbA (DSM104443_03754).
(6) D-Fructose 1,6-bisphosphate <=> D-Fructose 6-phosphate. Reaction R00762. No gene is listed for this step.
(7) D-Fructose 6-phosphate + D-Glyceraldehyde 3-phosphate <=> D-Erythrose 4-phosphate + D-Xylulose 5-phosphate. Reaction R01067 (tktA), as in step 1 of module M00007.
(8) D-Erythrose 4-phosphate + Glycerone phosphate <=> Sedoheptulose 1,7-bisphosphate. Sedoheptulose 1,7-bisphosphate <=> Glycerone phosphate + D-Erythrose 4-phosphate (R01829, EC 4.1.2.13). Catalysed by fructose-bisphosphate aldolase, class II: cbbA.
(9) From the product of step 7: D-Erythrose 4-phosphate + D-Fructose 6-phosphate <=> Sedoheptulose 7-phosphate + D-Glyceraldehyde 3-phosphate. Reaction R08575 (tal), as in step 2 of module M00007.
(10) From the product of step 8: Sedoheptulose 1,7-bisphosphate <=> Sedoheptulose 7-phosphate. Reaction R01845. No gene is listed for this step.
(11) Sedoheptulose 7-phosphate + D-Glyceraldehyde 3-phosphate <=> D-Ribose 5-phosphate + D-Xylulose 5-phosphate. Reaction R01641 (tktA), as in step 3 of module M00007.
(12) D-Ribose 5-phosphate <=> D-Ribulose 5-phosphate. Reaction R01056 (rpiA), as in step 5 of module M00007.
(13) From the product of step 11: D-Xylulose 5-phosphate <=> D-Ribulose 5-phosphate. Reaction R01529 (rpe), as in step 4 of module M00007.
(14) D-Ribulose 5-phosphate <=> D-Ribulose 1,5-bisphosphate. Reaction R01523. No gene is listed for this step.

Formaldehyde assimilation, serine pathway (module M00346, partly present)
(1) Glycine <=> L-Serine. 5,10-Methylenetetrahydrofolate + Glycine + H2O <=> Tetrahydrofolate + L-Serine (R00945, EC 2.1.2.1). Catalysed by glycine hydroxymethyltransferase: glyA_1 (DSM104443_01620), glyA_2 (DSM104443_02600).
(2) L-Serine <=> Hydroxypyruvate. L-Serine + Glyoxylate <=> Hydroxypyruvate + Glycine (R00588, EC 2.6.1.45). Catalysed by alanine-glyoxylate transaminase / serine-glyoxylate transaminase / serine-pyruvate transaminase: sgaA_1 (DSM104443_02159), sgaA_2 (DSM104443_02601), sgaA_3 (DSM104443_03149), pucG (DSM104443_03568).
(3) Hydroxypyruvate <=> D-Glycerate. D-Glycerate + NAD+ <=> Hydroxypyruvate + NADH + H+ (R01388, EC 1.1.1.81). Catalysed by glyoxylate/hydroxypyruvate/2-ketogluconate reductase: ghrB (DSM104443_03503).
(4) D-Glycerate <=> 2-Phospho-D-glycerate. D-Glycerate + ATP <=> 2-Phospho-D-glycerate + ADP (R08572, EC 2.7.1.165). Catalysed by glycerate 2-kinase: ttuD (DSM104443_03618).
(5) 2-Phospho-D-glycerate <=> Phosphoenolpyruvate. 2-Phospho-D-glycerate <=> Phosphoenolpyruvate + H2O (R00658, EC 4.2.1.11). Catalysed by enolase 1/2/3: eno (DSM104443_03325).
(6) Phosphoenolpyruvate <=> Oxaloacetate. Reaction R00345 (ppc), as in step 3 of module M00173.
(7) Oxaloacetate <=> (S)-Malate. Reaction R00342 (mdh_2), as in step 8 of module M00982.
(8) (S)-Malate <=> L-Malyl-CoA. Reaction R01256. No gene is listed for this step.
(9) L-Malyl-CoA <=> Glyoxylate. L-Malyl-CoA <=> Acetyl-CoA + Glyoxylate (R00473, EC 4.1.3.24). Catalysed by malyl-CoA/(S)-citramalyl-CoA lyase: mcl1_1 (DSM104443_00577).
(10) Glyoxylate <=> Glycine. Reaction R00588 (sgaA_1, sgaA_2, sgaA_3, pucG), as in step 2 of module M00346.

Pentose phosphate pathway (Pentose phosphate cycle) (module M00004, partly present)
(1) beta-D-Glucose 6-phosphate <=> D-Glucono-1,5-lactone 6-phosphate. Reaction R02736 or R10907. No gene is listed for this step.
(2) D-Glucono-1,5-lactone 6-phosphate <=> 6-Phospho-D-gluconate. Reaction R02035. No gene is listed for this step.
(3) 6-Phospho-D-gluconate <=> D-Ribulose 5-phosphate. Reaction R01528 or R10221. No gene is listed for this step.
(4) D-Ribulose 5-phosphate <=> D-Xylulose 5-phosphate. Reaction R01529 (rpe), as in step 4 of module M00007.
(5) From the product of step 3: D-Ribulose 5-phosphate <=> D-Ribose 5-phosphate. Reaction R01056 (rpiA), as in step 5 of module M00007.
(6) D-Ribose 5-phosphate + D-Xylulose 5-phosphate <=> Sedoheptulose 7-phosphate + D-Glyceraldehyde 3-phosphate. Reaction R01641 (tktA), as in step 3 of module M00007.
(7) Sedoheptulose 7-phosphate + D-Glyceraldehyde 3-phosphate <=> D-Erythrose 4-phosphate + D-Fructose 6-phosphate. Reaction R08575 (tal), as in step 2 of module M00007.
(8) D-Erythrose 4-phosphate + D-Xylulose 5-phosphate <=> D-Fructose 6-phosphate + D-Glyceraldehyde 3-phosphate. Reaction R01067 (tktA), as in step 1 of module M00007.
(9) D-Fructose 6-phosphate <=> alpha-D-Glucose 6-phosphate. alpha-D-Glucose 6-phosphate <=> D-Fructose 6-phosphate (R13199, EC 5.3.1.9). Catalysed by glucose-6-phosphate isomerase: pgi (DSM104443_03385).
(10) alpha-D-Glucose 6-phosphate <=> beta-D-Glucose 6-phosphate (R02739, EC 5.3.1.9). Catalysed by glucose-6-phosphate isomerase: pgi.

Assimilatory sulfate reduction, sulfate => H2S (module M00176, partly present)
(1) Sulfate <=> Adenylyl sulfate. ATP + Sulfate <=> Diphosphate + Adenylyl sulfate (R00529, EC 2.7.7.4). Catalysed by sulfate adenylyltransferase subunit 1: cysNC (DSM104443_02697); sulfate adenylyltransferase subunit 2: cysD (DSM104443_02696).
(2) Adenylyl sulfate <=> 3'-Phosphoadenylyl sulfate. Reaction R00509. No gene is listed for this step.
(3) 3'-Phosphoadenylyl sulfate <=> Sulfite. Thioredoxin + 3'-Phosphoadenylyl sulfate <=> Thioredoxin disulfide + Sulfite + Adenosine 3',5'-bisphosphate (R02021, EC 1.8.4.8). Catalysed by phosphoadenosine phosphosulfate reductase: cysH (DSM104443_02695).
(4) Sulfite <=> Hydrogen sulfide. Hydrogen sulfide + 3 NADP+ + 3 H2O <=> Sulfite + 3 NADPH + 3 H+ (R00858, EC 1.8.1.2). Catalysed by sulfite reductase (NADPH) flavoprotein alpha-component: rsxB_1 (DSM104443_00916); sulfite reductase (NADPH) hemoprotein beta-component: sir_2 (DSM104443_02693).

Dimethylsulfoniopropionate (DMSP) degradation, demethylation pathway, DMSP => methanethiol (module M00990, partly present)
(1) S,S-Dimethyl-beta-propiothetin <=> 3-(Methylthio)propanoate. Reaction R10333. No gene is listed for this step.
(2) 3-(Methylthio)propanoate <=> 3-(Methylthio)propanoyl-CoA. ATP + 3-(Methylthio)propanoate + CoA <=> AMP + Diphosphate + 3-(Methylthio)propanoyl-CoA (R10820, EC 6.2.1.44). Catalysed by 3-(methylthio)propionyl---CoA ligase: dmdB_1 (DSM104443_01859), DSM104443_01871, dmdB_2 (DSM104443_03177).
(3) 3-(Methylthio)propanoyl-CoA <=> 3-(Methylthio)acryloyl-CoA. 3-(Methylthio)propanoyl-CoA + Acceptor <=> 3-(Methylthio)acryloyl-CoA + Reduced acceptor (R11130, EC 1.3.99.41). Catalysed by 3-(methylsulfanyl)propanoyl-CoA dehydrogenase: dmdC (DSM104443_01878).
(4) 3-(Methylthio)acryloyl-CoA <=> Methanethiol + Acetaldehyde. Reaction R10936. No gene is listed for this step.

Further reactions
- Acetyl-CoA <=> Malonyl-CoA. ATP + Acetyl-CoA + HCO3- <=> ADP + Orthophosphate + Malonyl-CoA (R00742, EC 6.4.1.2). Catalysed by acetyl-CoA carboxylase, biotin carboxylase subunit: accC (DSM104443_04222); acetyl-CoA carboxylase carboxyl transferase subunit alpha: accA (DSM104443_02836); acetyl-CoA carboxylase carboxyl transferase subunit beta: accD (DSM104443_01584); acetyl-CoA carboxylase biotin carboxyl carrier protein: accB (DSM104443_04221).
- 3-Hydroxypropionyl-CoA <=> Propenoyl-CoA. 3-Hydroxypropionyl-CoA <=> Propenoyl-CoA + H2O (R03045, EC 4.2.1.17). Catalysed by 3-hydroxyacyl-CoA dehydrogenase / enoyl-CoA hydratase / 3-hydroxybutyryl-CoA epimerase: fadJ (DSM104443_00751).
- Propenoyl-CoA <=> Propanoyl-CoA. Propanoyl-CoA + NADP+ <=> Propenoyl-CoA + NADPH + H+ (R00919, EC 1.3.1.-). Catalysed by acrylyl-CoA reductase (NADPH): acuI (DSM104443_01853).
- Propanoyl-CoA <=> L-erythro-3-Methylmalyl-CoA. Propanoyl-CoA + Glyoxylate <=> L-erythro-3-Methylmalyl-CoA (R00934, EC 4.1.3.24). Catalysed by malyl-CoA/(S)-citramalyl-CoA lyase: mcl1_1.
- L-erythro-3-Methylmalyl-CoA <=> 2-Methylfumaryl-CoA. L-erythro-3-Methylmalyl-CoA <=> 2-Methylfumaryl-CoA + H2O (R05076, EC 4.2.1.148). Catalysed by 2-methylfumaryl-CoA hydratase: mch (DSM104443_01837).
- 3-Methylfumaryl-CoA <=> (3S)-Citramalyl-CoA. 3-Methylfumaryl-CoA + H2O <=> (3S)-Citramalyl-CoA (R09282, EC 4.2.1.153). Catalysed by 3-methylfumaryl-CoA hydratase: meh (DSM104443_00819).
- (3S)-Citramalyl-CoA <=> Acetyl-CoA + Pyruvate (R00237, EC 4.1.3.25). Catalysed by malyl-CoA/(S)-citramalyl-CoA lyase: mcl1_1.
- Crotonoyl-CoA <=> (S)-3-Hydroxybutanoyl-CoA. (S)-3-Hydroxybutanoyl-CoA <=> Crotonoyl-CoA + H2O (R03026, EC 4.2.1.17). Catalysed by 3-hydroxyacyl-CoA dehydrogenase / enoyl-CoA hydratase / 3-hydroxybutyryl-CoA epimerase: fadJ.
- (S)-3-Hydroxybutanoyl-CoA <=> Acetoacetyl-CoA. (S)-3-Hydroxybutanoyl-CoA + NAD+ <=> Acetoacetyl-CoA + NADH + H+ (R01975, EC 1.1.1.35). Catalysed by 3-hydroxyacyl-CoA dehydrogenase / enoyl-CoA hydratase / 3-hydroxybutyryl-CoA epimerase: fadJ; 3-hydroxyacyl-CoA dehydrogenase: fadB_1 (DSM104443_00127), fadN (DSM104443_00762).
- Acetoacetyl-CoA <=> Acetyl-CoA. 2 Acetyl-CoA <=> CoA + Acetoacetyl-CoA (R00238, EC 2.3.1.16, 2.3.1.9). Catalysed by acetyl-CoA C-acetyltransferase: fadI (DSM104443_00103), fadA_1 (DSM104443_00126), pcaF (DSM104443_00749), thlA (DSM104443_01926); acetyl-CoA acyltransferase: fadA_1 (DSM104443_00126), fadA_2 (DSM104443_00764).
- 2-Hydroxymuconate <=> gamma-Oxalocrotonate (R03966, EC 5.3.2.6). Catalysed by 4-oxalocrotonate tautomerase: DSM104443_03965.
- 2-Hydroxy-5-methyl-cis,cis-muconate <=> 2-Oxo-5-methyl-cis-muconate (R05389, EC 5.3.2.6). Catalysed by 4-oxalocrotonate tautomerase: DSM104443_03965.
- Acetoacetyl-CoA <=> (R)-3-Hydroxybutanoyl-CoA. (R)-3-Hydroxybutanoyl-CoA + NADP+ <=> Acetoacetyl-CoA + NADPH + H+ (R01977, EC 1.1.1.36). Catalysed by acetoacetyl-CoA reductase: phaB_1 (DSM104443_02569), phaB_2 (DSM104443_02570).
- Oxaloacetate + Acetyl-CoA <=> Citrate. Citrate + CoA <=> Acetyl-CoA + H2O + Oxaloacetate (R00351, EC 2.3.3.1, 2.3.3.5). Catalysed by citrate synthase: gltA (DSM104443_01845); 2-methylcitrate synthase: prpC_2.
- Isocitrate <=> Oxalosuccinate. Isocitrate + NADP+ <=> Oxalosuccinate + NADPH + H+ (R01899, EC 1.1.1.42). Catalysed by isocitrate dehydrogenase: icd.
- Oxalosuccinate <=> 2-Oxoglutarate. Oxalosuccinate <=> 2-Oxoglutarate + CO2 (R00268, EC 1.1.1.42). Catalysed by isocitrate dehydrogenase: icd.
- 2-Oxoglutarate <=> L-Glutamate. L-Glutamate + NADP+ + H2O <=> 2-Oxoglutarate + Ammonia + NADPH + H+ (R00248, EC 1.4.1.13). Catalysed by glutamate synthase (NADPH) small chain: gltD (DSM104443_04240).
- 5-Oxopentanoate <=> Glutarate. 5-Oxopentanoate + NAD+ + H2O <=> Glutarate + NADH + H+ (R02401, EC 1.2.1.20). Catalysed by succinate-semialdehyde dehydrogenase / glutarate-semialdehyde dehydrogenase: araE (DSM104443_03360), davD (DSM104443_03457).
- Glutarate <=> Glutaryl-CoA. Glutarate + Succinyl-CoA <=> Glutaryl-CoA + Succinate (R13035, EC 2.8.3.-). Catalysed by glutaryl-CoA transferase: uctC_4 (DSM104443_01998).
- Glutaryl-CoA <=> Crotonoyl-CoA. Glutaryl-CoA + Electron-transferring flavoprotein <=> Crotonoyl-CoA + Reduced electron-transferring flavoprotein + CO2 (R02488, EC 1.3.8.6). Catalysed by glutaryl-CoA dehydrogenase: acdA (DSM104443_02150).
- D-Lysine <=> 6-Amino-2-oxohexanoate (R13034). Catalysed by D-lysine oxidase: dadA (DSM104443_03362).
- 2-Hydroxy-6-ketononatrienedioate <=> 2-Hydroxy-2,4-pentadienoate. 2-Hydroxy-6-ketononatrienedioate + H2O <=> 2-Hydroxy-2,4-pentadienoate + Fumarate (R06789, EC 3.7.1.14). Catalysed by 2-hydroxy-6-oxonona-2,4-dienedioate hydrolase: DSM104443_02871.
- 2-(1,2-Epoxy-1,2-dihydrophenyl)acetyl-CoA <=> 2-Oxepin-2(3H)-ylideneacetyl-CoA (R09837, EC 5.3.3.18). Catalysed by 2-(1,2-epoxy-1,2-dihydrophenyl)acetyl-CoA isomerase: DSM104443_01478.
- 3-Oxo-5,6-dehydrosuberyl-CoA <=> 5-Carboxy-2-pentenoyl-CoA. 3-Oxo-5,6-dehydrosuberyl-CoA + CoA <=> 5-Carboxy-2-pentenoyl-CoA + Acetyl-CoA (R09839, EC 2.3.1.223). Catalysed by 2-(1,2-epoxy-1,2-dihydrophenyl)acetyl-CoA isomerase: DSM104443_01478.
- 5-Carboxy-2-pentenoyl-CoA <=> (3S)-3-Hydroxyadipyl-CoA. 5-Carboxy-2-pentenoyl-CoA + H2O <=> (3S)-3-Hydroxyadipyl-CoA (R06942, EC 4.2.1.17). Catalysed by 3-hydroxyacyl-CoA dehydrogenase / enoyl-CoA hydratase / 3-hydroxybutyryl-CoA epimerase: fadJ.
- (3S)-3-Hydroxyadipyl-CoA <=> 3-Oxoadipyl-CoA. (3S)-3-Hydroxyadipyl-CoA + NAD+ <=> 3-Oxoadipyl-CoA + NADH + H+ (R06941, EC 1.1.1.35). Catalysed by 3-hydroxyacyl-CoA dehydrogenase / enoyl-CoA hydratase / 3-hydroxybutyryl-CoA epimerase: fadJ.
- 3-Oxoadipyl-CoA <=> Succinyl-CoA. Succinyl-CoA + Acetyl-CoA <=> CoA + 3-Oxoadipyl-CoA (R00829, EC 2.3.1.16). Catalysed by acetyl-CoA acyltransferase: fadA_1, fadA_2.
- Acetate <=> Acetyl phosphate. ATP + Acetate <=> ADP + Acetyl phosphate (R00315, EC 2.7.2.1). Catalysed by acetate kinase: pduW (DSM104443_02992).
- Acetate <=> Acetyl-CoA. ATP + Acetate + CoA <=> AMP + Diphosphate + Acetyl-CoA (R00235, EC 6.2.1.1). Catalysed by acetyl-CoA synthetase: bclA (DSM104443_01306), acsA_2 (DSM104443_01308), acsA_4 (DSM104443_04216).
- Formate + Tetrahydrofolate <=> 10-Formyltetrahydrofolate. Tetrahydrofolate + Formate + ATP <=> ADP + Orthophosphate + 10-Formyltetrahydrofolate (R00943, EC 6.3.4.3). Catalysed by formate--tetrahydrofolate ligase: fhs (DSM104443_00792).
- 10-Formyltetrahydrofolate <=> 5,10-Methenyltetrahydrofolate. 5,10-Methenyltetrahydrofolate + H2O <=> 10-Formyltetrahydrofolate + H+ (R01655, EC 3.5.4.9). Catalysed by methylenetetrahydrofolate dehydrogenase (NADP+) / methenyltetrahydrofolate cyclohydrolase: folD (DSM104443_01858).
- 5,10-Methenyltetrahydrofolate <=> 5,10-Methylenetetrahydrofolate. 5,10-Methylenetetrahydrofolate + NADP+ <=> 5,10-Methenyltetrahydrofolate + NADPH (R01220, EC 1.5.1.5). Catalysed by methylenetetrahydrofolate dehydrogenase (NADP+) / methenyltetrahydrofolate cyclohydrolase: folD.
- 5,10-Methylenetetrahydrofolate <=> 5-Methyltetrahydrofolate. 5-Methyltetrahydrofolate + NAD+ <=> 5,10-Methylenetetrahydrofolate + NADH + H+ (R07168, EC 1.5.1.54). Catalysed by methylenetetrahydrofolate reductase (NADH): metF (DSM104443_03573).
- (2R)-O-Phospho-3-sulfolactate <=> (2R)-3-Sulfolactate. (2R)-O-Phospho-3-sulfolactate + H2O <=> (2R)-3-Sulfolactate + Orthophosphate (R05789, EC 3.1.3.71). Catalysed by 2-phosphosulfolactate phosphatase: comB (DSM104443_00136).
- (2R)-3-Sulfolactate <=> 3-Sulfopyruvate. (2R)-3-Sulfolactate + NAD+ <=> 3-Sulfopyruvate + NADH + H+ (R07136, EC 1.1.1.37). Catalysed by malate dehydrogenase: mdh_2.
- D-Galactonate <=> 2-Dehydro-3-deoxy-D-galactonate. D-Galactonate <=> 2-Dehydro-3-deoxy-D-galactonate + H2O (R03033, EC 4.2.1.6). Catalysed by galactonate dehydratase: dgoD (DSM104443_00661).
- L-Aspartate <=> 4-Phospho-L-aspartate. ATP + L-Aspartate <=> ADP + 4-Phospho-L-aspartate (R00480, EC 2.7.2.4). Catalysed by aspartate kinase: DSM104443_01152.
- 4-Phospho-L-aspartate <=> L-Aspartate 4-semialdehyde. L-Aspartate 4-semialdehyde + Orthophosphate + NADP+ <=> 4-Phospho-L-aspartate + NADPH + H+ (R02291, EC 1.2.1.11). Catalysed by aspartate-semialdehyde dehydrogenase: asd (DSM104443_01578).
- 3-Oxopropanoate <=> Acetyl-CoA. 3-Oxopropanoate + CoA + NAD+ <=> Acetyl-CoA + CO2 + NADH + H+ (R00705, EC 1.2.1.18, 1.2.1.27). Catalysed by malonate-semialdehyde dehydrogenase (acetylating) / methylmalonate-semialdehyde dehydrogenase: mmsA (DSM104443_01891).
- 3-Oxopropanoate <=> Acetyl-CoA. 3-Oxopropanoate + CoA + NADP+ <=> Acetyl-CoA + CO2 + NADPH + H+ (R00706, EC 1.2.1.18). Catalysed by malonate-semialdehyde dehydrogenase (acetylating) / methylmalonate-semialdehyde dehydrogenase: mmsA.
- D-Fructose 6-phosphate <=> D-Fructose 1,6-bisphosphate. ATP + D-Fructose 6-phosphate <=> ADP + D-Fructose 1,6-bisphosphate (R00756, EC 2.7.1.11). Catalysed by ATP-dependent phosphofructokinase / diphosphate-dependent phosphofructokinase: pfp (DSM104443_03254).
- (S)-Malate <=> Pyruvate + CO2. (S)-Malate + NADP+ <=> Pyruvate + CO2 + NADPH + H+ (R00216, EC 1.1.1.40). Catalysed by malate dehydrogenase (oxaloacetate-decarboxylating)(NADP+): maeB (DSM104443_01543), maeA (DSM104443_02227).
- 2-Oxo-2,3-dihydrofuran-5-acetate <=> 3-Oxoadipate. 2-Oxo-2,3-dihydrofuran-5-acetate + H2O <=> 3-Oxoadipate (R02991, EC 3.1.1.24). Catalysed by 3-oxoadipate enol-lactonase: catD_1 (DSM104443_02519), catD_2 (DSM104443_03081).
- Thiosulfate <=> Sulfate. Thiosulfate + 5 H2O + 8 Ferricytochrome c <=> 2 Sulfate + 8 Ferrocytochrome c + 10 H+ (R10151). Catalysed by L-cysteine S-thiosulfotransferase: soxA_1 (DSM104443_01470), soxA_3 (DSM104443_02061), soxA_5 (DSM104443_03337); L-cysteine S-thiosulfotransferase: DSM104443_01471, DSM104443_02062, DSM104443_03340; S-sulfosulfanyl-L-cysteine sulfohydrolase: DSM104443_02063; sulfane dehydrogenase subunit SoxC: DSM104443_02056; sulfur-oxidizing protein SoxY: DSM104443_02058, DSM104443_03339; sulfur-oxidizing protein SoxZ: DSM104443_02059, DSM104443_03338; S-disulfanyl-L-cysteine oxidoreductase SoxD: DSM104443_02057.
- Hydrogen sulfide <=> Sulfur. Hydrogen sulfide + 2 Ferricytochrome c <=> Sulfur + 2 Ferrocytochrome c + 2 H+ (R09499, EC 1.8.2.3). Catalysed by sulfide dehydrogenase [flavocytochrome c] flavoprotein chain: fccB (DSM104443_01345); cytochrome subunit of sulfide dehydrogenase: DSM104443_01344.
- Glycolate <=> Glyoxylate. Glycolate + NADP+ <=> Glyoxylate + NADPH + H+ (R00465, EC 1.1.1.79). Catalysed by glyoxylate/hydroxypyruvate/2-ketogluconate reductase: ghrB.
- Glycolate <=> Glyoxylate. Glycolate + Oxygen <=> Glyoxylate + Hydrogen peroxide (R00475, EC 1.1.3.15). Catalysed by glycolate dehydrogenase FAD-linked subunit: DSM104443_00800, DSM104443_00801; glycolate dehydrogenase FAD-binding subunit: DSM104443_00802; glycolate dehydrogenase iron-sulfur subunit: lutA_1 (DSM104443_00804).
- Glycolate <=> Glyoxylate. Glycolate + Acceptor <=> Glyoxylate + Reduced acceptor (R00476, EC 1.1.99.14). Catalysed by glycolate dehydrogenase FAD-linked subunit: DSM104443_00800, DSM104443_00801; glycolate dehydrogenase FAD-binding subunit: DSM104443_00802; glycolate dehydrogenase iron-sulfur subunit: lutA_1.
- Succinate + 2-Hydroxy-2,4-pentadienoate <=> 2-Hydroxy-6-oxonona-2,4-diene-1,9-dioate. 2-Hydroxy-2,4-pentadienoate + Succinate <=> 2-Hydroxy-6-oxonona-2,4-diene-1,9-dioate + H2O (R02603, EC 3.7.1.14). Catalysed by 2-hydroxy-6-oxonona-2,4-dienedioate hydrolase: DSM104443_02871.
- Fumarate + Acetoacetate <=> 4-Fumarylacetoacetate. Acetoacetate + Fumarate <=> 4-Fumarylacetoacetate + H2O (R01364, EC 3.7.1.2). Catalysed by fumarylacetoacetate (FAA) hydrolase: DSM104443_03473.
- (S)-Malate <=> Glyoxylate. (S)-Malate + CoA <=> Acetyl-CoA + H2O + Glyoxylate (R00472, EC 2.3.3.9). Catalysed by malate synthase: aceB (DSM104443_04165).
- Pyruvate <=> Phosphoenolpyruvate. ATP + Pyruvate <=> ADP + Phosphoenolpyruvate (R00200, EC 2.7.1.40). Catalysed by pyruvate kinase: pykA (DSM104443_03750).
- Phosphonoacetaldehyde <=> Phosphonoacetate. Phosphonoacetaldehyde + NAD+ + H2O <=> Phosphonoacetate + NADH + H+ (R04251, EC 1.2.1.-). Catalysed by phosphonoacetaldehyde dehydrogenase: phnY (DSM104443_01234).
- Phosphonoacetate <=> Acetate. Phosphonoacetate + H2O <=> Acetate + Orthophosphate (R00318, EC 3.11.1.2). Catalysed by phosphonoacetate hydrolase: phnA (DSM104443_01235).
- Pyruvate <=> Acetyl-CoA. Pyruvate + CoA + NAD+ <=> Acetyl-CoA + CO2 + NADH + H+ (R00209, EC 1.2.1.104). Catalysed by pyruvate dehydrogenase E1 component: aceE_1 (DSM104443_01458), aceE_2 (DSM104443_03285); dihydrolipoyl dehydrogenase: sthA_1 (DSM104443_01456), pdhD (DSM104443_01634), lpd (DSM104443_01851); pyruvate dehydrogenase E2 component (dihydrolipoyllysine-residue acetyltransferase): DSM104443_01457.
- Succinate semialdehyde <=> Succinate. Succinate semialdehyde + NAD+ + H2O <=> Succinate + NADH + H+ (R00713, EC 1.2.1.16). Catalysed by succinate-semialdehyde dehydrogenase / glutarate-semialdehyde dehydrogenase: araE, davD.
- Succinate semialdehyde <=> Succinate. Succinate semialdehyde + NADP+ + H2O <=> Succinate + NADPH + H+ (R00714, EC 1.2.1.16, 1.2.1.79). Catalysed by succinate-semialdehyde dehydrogenase / glutarate-semialdehyde dehydrogenase: araE, davD.
- Oxaloacetate <=> Phosphoenolpyruvate. GTP + Oxaloacetate <=> GDP + Phosphoenolpyruvate + CO2 (R00431, EC 4.1.1.32). Catalysed by phosphoenolpyruvate carboxykinase (GTP): pckG (DSM104443_03363).
- Oxaloacetate <=> Phosphoenolpyruvate. ITP + Oxaloacetate <=> IDP + Phosphoenolpyruvate + CO2 (R00726, EC 4.1.1.32). Catalysed by phosphoenolpyruvate carboxykinase (GTP): pckG.
- L-Glutamate <=> L-Glutamine. 2 L-Glutamate + 2 Oxidized ferredoxin <=> L-Glutamine + 2-Oxoglutarate + 2 Reduced ferredoxin + 2 H+ (R00021, EC 1.4.7.1). Catalysed by glutamate synthase (ferredoxin): gltB (DSM104443_04239).
- L-Glutamate <=> L-Glutamine. 2 L-Glutamate + NADP+ <=> L-Glutamine + 2-Oxoglutarate + NADPH + H+ (R00114, EC 1.4.1.13). Catalysed by glutamate synthase (NADPH) small chain: gltD.
- L-Glutamate <=> 2-Oxoglutarate. L-Glutamate + NAD+ + H2O <=> 2-Oxoglutarate + Ammonia + NADH + H+ (R00243, EC 1.4.1.2). Catalysed by glutamate dehydrogenase: gdh_1 (DSM104443_02463).
- 2-Oxoglutarate <=> Succinyl-CoA. 2-Oxoglutarate + CoA + NAD+ <=> Succinyl-CoA + CO2 + NADH + H+ (R08549, EC 1.2.1.105). Catalysed by 2-oxoglutarate dehydrogenase E1 component: sucA (DSM104443_01846); dihydrolipoyl dehydrogenase: sthA_1, pdhD, lpd; 2-oxoglutarate dehydrogenase E2 component (dihydrolipoamide succinyltransferase): sucB (DSM104443_01847).
- L-Glutamate <=> L-Glutamyl-tRNA(Glu). tRNA(Glu) + L-Glutamate + ATP <=> L-Glutamyl-tRNA(Glu) + Diphosphate + AMP (R05578, EC 6.1.1.17). Catalysed by glutamyl-tRNA synthetase: gltX (DSM104443_01701).
- L-Glutamyl-tRNA(Glu) <=> (S)-4-Amino-5-oxopentanoate. L-Glutamyl-tRNA(Glu) + NADPH + H+ <=> (S)-4-Amino-5-oxopentanoate + tRNA(Glu) + NADP+ (R04109, EC 1.2.1.70). Catalysed by glutamyl-tRNA reductase: hemA (DSM104443_00343).
